A KEGG organism pathway
Organism: Rhizobium esperanzae (Prokaryotes > Bacteria > Alphaproteobacteria > Rhizobium) (part 1 of 2)
The steps and any description are KEGG's general ones. This genome's genes are matched to them by orthology.

Reaction sequence 1:
1) beta-D-Glucose 6-phosphate <=> D-Glucono-1,5-lactone 6-phosphate. beta-D-Glucose 6-phosphate + NADP+ <=> D-Glucono-1,5-lactone 6-phosphate + NADPH + H+ (R02736, EC 1.1.1.363, 1.1.1.49). Catalysed by glucose-6-phosphate 1-dehydrogenase: zwf-1 (AMJ99_CH00743), zwf-2 (AMJ99_CH01303). Alternatively: beta-D-Glucose 6-phosphate + NAD+ <=> D-Glucono-1,5-lactone 6-phosphate + NADH + H+ (R10907, EC 1.1.1.363). Catalysed by glucose-6-phosphate 1-dehydrogenase: zwf-1, zwf-2.
2) D-Glucono-1,5-lactone 6-phosphate <=> 6-Phospho-D-gluconate. D-Glucono-1,5-lactone 6-phosphate + H2O <=> 6-Phospho-D-gluconate (R02035, EC 3.1.1.31). Catalysed by 6-phosphogluconolactonase: pgl (AMJ99_CH00742).
3) 6-Phospho-D-gluconate <=> D-Ribulose 5-phosphate. 6-Phospho-D-gluconate + NADP+ <=> D-Ribulose 5-phosphate + CO2 + NADPH + H+ (R01528, EC 1.1.1.44). Catalysed by 6-phosphogluconate dehydrogenase: gnd (AMJ99_CH02606), AMJ99_CH03759. Alternatively: 6-Phospho-D-gluconate + NAD+ <=> D-Ribulose 5-phosphate + CO2 + NADH + H+ (R10221, EC 1.1.1.343). Catalysed by 6-phosphogluconate dehydrogenase: gnd, AMJ99_CH03759.
4) D-Ribulose 5-phosphate <=> D-Xylulose 5-phosphate (R01529, EC 5.1.3.1). Catalysed by ribulose-phosphate 3-epimerase: rpe (AMJ99_CH02402).
5) From the product of step 3: D-Ribulose 5-phosphate <=> D-Ribose 5-phosphate. D-Ribose 5-phosphate <=> D-Ribulose 5-phosphate (R01056, EC 5.3.1.6). Catalysed by ribose 5-phosphate isomerase A: rpiA (AMJ99_CH02511).
6) D-Ribose 5-phosphate + D-Xylulose 5-phosphate <=> Sedoheptulose 7-phosphate + D-Glyceraldehyde 3-phosphate. Sedoheptulose 7-phosphate + D-Glyceraldehyde 3-phosphate <=> D-Ribose 5-phosphate + D-Xylulose 5-phosphate (R01641, EC 2.2.1.1). Catalysed by transketolase: AMJ99_CH02530, AMJ99_CH02531, cbbT (AMJ99_CH03768).
7) Sedoheptulose 7-phosphate + D-Glyceraldehyde 3-phosphate <=> D-Erythrose 4-phosphate + D-Fructose 6-phosphate (R08575, EC 2.2.1.2). Catalysed by transaldolase: tal (AMJ99_CH03956).
8) D-Erythrose 4-phosphate + D-Xylulose 5-phosphate <=> D-Fructose 6-phosphate + D-Glyceraldehyde 3-phosphate. D-Fructose 6-phosphate + D-Glyceraldehyde 3-phosphate <=> D-Erythrose 4-phosphate + D-Xylulose 5-phosphate (R01067, EC 2.2.1.1). Catalysed by transketolase: AMJ99_CH02530, AMJ99_CH02531, cbbT.
9) D-Fructose 6-phosphate <=> alpha-D-Glucose 6-phosphate. alpha-D-Glucose 6-phosphate <=> D-Fructose 6-phosphate (R13199, EC 5.3.1.9). Catalysed by glucose-6-phosphate isomerase: pgi (AMJ99_CH00493).
10) alpha-D-Glucose 6-phosphate <=> beta-D-Glucose 6-phosphate (R02739, EC 5.3.1.9). Catalysed by glucose-6-phosphate isomerase: pgi.

Reaction sequence 2:
1) beta-D-Glucose 6-phosphate <=> D-Glucono-1,5-lactone 6-phosphate. Reaction R02736 (zwf-1, zwf-2), as in step 1 of reaction sequence 1.
2) D-Glucono-1,5-lactone 6-phosphate <=> 6-Phospho-D-gluconate. Reaction R02035 (pgl), as in step 2 of reaction sequence 1.
3) 6-Phospho-D-gluconate <=> 2-Dehydro-3-deoxy-6-phospho-D-gluconate. 6-Phospho-D-gluconate <=> 2-Dehydro-3-deoxy-6-phospho-D-gluconate + H2O (R02036, EC 4.2.1.12). Catalysed by phosphogluconate dehydratase: edd (AMJ99_CH00741).
4) 2-Dehydro-3-deoxy-6-phospho-D-gluconate <=> D-Glyceraldehyde 3-phosphate + Pyruvate (R05605, EC 4.1.2.14). Catalysed by 2-dehydro-3-deoxyphosphogluconate aldolase / (4S)-4-hydroxy-2-oxoglutarate aldolase: eda (AMJ99_CH03919).

Reaction sequence 3:
1) Ectoine <=> N(alpha)-Acetyl-L-2,4-diaminobutyrate. Ectoine + H2O <=> N(alpha)-Acetyl-L-2,4-diaminobutyrate (R09800, EC 3.5.4.44). Catalysed by ectoine hydrolase: eutD (AMJ99_PD00274).
2) N(alpha)-Acetyl-L-2,4-diaminobutyrate <=> L-2,4-Diaminobutanoate. N(alpha)-Acetyl-L-2,4-diaminobutyrate + H2O <=> L-2,4-Diaminobutanoate + Acetate (R09801, EC 3.5.1.125). Catalysed by N2-acetyl-L-2,4-diaminobutanoate deacetylase: eutE (AMJ99_PD00273).
3) L-2,4-Diaminobutanoate <=> L-Aspartate 4-semialdehyde. L-Glutamate + L-Aspartate 4-semialdehyde <=> 2-Oxoglutarate + L-2,4-Diaminobutanoate (R06977, EC 2.6.1.76). Catalysed by L-2,4-diaminobutyrate transaminase: AMJ99_PD00285.
4) L-Aspartate 4-semialdehyde <=> L-Aspartate. L-Aspartate 4-semialdehyde + NAD+ + H2O <=> L-Aspartate + NADH + H+ (R09805, EC 1.2.1.-). Catalysed by aspartate-semialdehyde dehydrogenase: AMJ99_PD00284.

Reaction sequence 4:
1) Nitrate <=> Nitrite. Nitrite + Acceptor + H2O <=> Nitrate + Reduced acceptor (R00798, EC 1.7.99.-). Catalysed by assimilatory nitrate reductase catalytic subunit: nasA (AMJ99_CH01908).
2) Nitrite <=> Ammonia. Ammonia + 3 NAD+ + 2 H2O <=> Nitrite + 3 NADH + 3 H+ (R00787, EC 1.7.1.4). Catalysed by nitrite reductase [NAD(P)H] small subunit: nirD (AMJ99_CH01909); nitrite reductase [NAD(P)H] large subunit: nirB (AMJ99_CH01910). Alternatively: Ammonia + 3 NADP+ + 2 H2O <=> Nitrite + 3 NADPH + 3 H+ (R00789, EC 1.7.1.4). Catalysed by nitrite reductase [NAD(P)H] small subunit: nirD; nitrite reductase [NAD(P)H] large subunit: nirB.

Reaction sequence 5:
1) (S)-Malate <=> Pyruvate + CO2. (S)-Malate + NADP+ <=> Pyruvate + CO2 + NADPH + H+ (R00216, EC 1.1.1.40). Catalysed by malate dehydrogenase (oxaloacetate-decarboxylating)(NADP+): tme (AMJ99_CH00407), dme (AMJ99_CH02490).
2) Pyruvate <=> Phosphoenolpyruvate. ATP + Pyruvate + Orthophosphate <=> AMP + Phosphoenolpyruvate + Diphosphate (R00206, EC 2.7.9.1). Catalysed by pyruvate, orthophosphate dikinase: ppdK (AMJ99_CH01020).

Reaction sequence 6 (genes listed for only part of it):
1) CO2 + D-Ribulose 1,5-bisphosphate <=> 3-Phospho-D-glycerate. Reaction R00024. No gene is listed for this step.
2) 3-Phospho-D-glycerate <=> 3-Phospho-D-glyceroyl phosphate. ATP + 3-Phospho-D-glycerate <=> ADP + 3-Phospho-D-glyceroyl phosphate (R01512, EC 2.7.2.3). Catalysed by phosphoglycerate kinase: pgk (AMJ99_CH03773).
3) 3-Phospho-D-glyceroyl phosphate <=> D-Glyceraldehyde 3-phosphate. D-Glyceraldehyde 3-phosphate + Orthophosphate + NAD+ <=> 3-Phospho-D-glyceroyl phosphate + NADH + H+ (R01061, EC 1.2.1.12). Catalysed by glyceraldehyde 3-phosphate dehydrogenase (phosphorylating): gap (AMJ99_CH03769).
4) D-Glyceraldehyde 3-phosphate <=> Glycerone phosphate (R01015, EC 5.3.1.1). Catalysed by triosephosphate isomerase (TIM): tpiA-1 (AMJ99_CH02316).
5) D-Glyceraldehyde 3-phosphate + Glycerone phosphate <=> D-Fructose 1,6-bisphosphate. D-Fructose 1,6-bisphosphate <=> Glycerone phosphate + D-Glyceraldehyde 3-phosphate (R01068, EC 4.1.2.13). Catalysed by fructose-bisphosphate aldolase, class I: AMJ99_CH03774.
6) D-Fructose 1,6-bisphosphate <=> D-Fructose 6-phosphate. Reaction R00762. No gene is listed for this step.
7) D-Fructose 6-phosphate + D-Glyceraldehyde 3-phosphate <=> D-Erythrose 4-phosphate + D-Xylulose 5-phosphate. Reaction R01067 (AMJ99_CH02530, AMJ99_CH02531, cbbT), as in step 8 of reaction sequence 1.
8) D-Erythrose 4-phosphate + Glycerone phosphate <=> Sedoheptulose 1,7-bisphosphate. Sedoheptulose 1,7-bisphosphate <=> Glycerone phosphate + D-Erythrose 4-phosphate (R01829, EC 4.1.2.13). Catalysed by fructose-bisphosphate aldolase, class I: AMJ99_CH03774.
9) From the product of step 7: D-Erythrose 4-phosphate + D-Fructose 6-phosphate <=> Sedoheptulose 7-phosphate + D-Glyceraldehyde 3-phosphate. Reaction R08575 (tal), as in step 7 of reaction sequence 1.
10) From the product of step 8: Sedoheptulose 1,7-bisphosphate <=> Sedoheptulose 7-phosphate. Reaction R01845. No gene is listed for this step.
11) Sedoheptulose 7-phosphate + D-Glyceraldehyde 3-phosphate <=> D-Ribose 5-phosphate + D-Xylulose 5-phosphate. Reaction R01641 (AMJ99_CH02530, AMJ99_CH02531, cbbT), as in step 6 of reaction sequence 1.
12) D-Ribose 5-phosphate <=> D-Ribulose 5-phosphate. Reaction R01056 (rpiA), as in step 5 of reaction sequence 1.
13) From the product of step 11: D-Xylulose 5-phosphate <=> D-Ribulose 5-phosphate. Reaction R01529 (rpe), as in step 4 of reaction sequence 1.
14) D-Ribulose 5-phosphate <=> D-Ribulose 1,5-bisphosphate. Reaction R01523. No gene is listed for this step.

Reaction sequence 7 (genes listed for only part of it):
1) Acetyl-CoA <=> Pyruvate. Reaction R01196 or R10866. No gene is listed for this step.
2) Pyruvate <=> Phosphoenolpyruvate. Reaction R00206 (ppdK), as in step 2 of reaction sequence 5.
3) Phosphoenolpyruvate <=> Oxaloacetate. Reaction R00345. No gene is listed for this step.
- Alternative to steps 2-3: Pyruvate <=> Oxaloacetate. ATP + Pyruvate + HCO3- <=> ADP + Orthophosphate + Oxaloacetate (R00344, EC 6.4.1.1). Catalysed by pyruvate carboxylase: pyc (AMJ99_CH04279).
4) Oxaloacetate <=> (S)-Malate. (S)-Malate + NAD+ <=> Oxaloacetate + NADH + H+ (R00342, EC 1.1.1.37). Catalysed by malate dehydrogenase: mdh (AMJ99_CH04170).
5) (S)-Malate <=> Fumarate. (S)-Malate <=> Fumarate + H2O (R01082, EC 4.2.1.2). Catalysed by fumarate hydratase, class I: fumA (AMJ99_CH02516); fumarate hydratase, class II: fumC (AMJ99_CH02514).
6) Fumarate <=> Succinate. Quinone + Succinate <=> Hydroquinone + Fumarate (R02164, EC 1.3.5.1). Catalysed by succinate dehydrogenase flavoprotein subunit: sdhA (AMJ99_CH04174); succinate dehydrogenase iron-sulfur subunit: sdhB (AMJ99_CH04173); succinate dehydrogenase cytochrome b subunit: sdhC (AMJ99_CH04176); succinate dehydrogenase membrane anchor subunit: sdhD (AMJ99_CH04175).
7) Succinate <=> Succinyl-CoA. ATP + Succinate + CoA <=> ADP + Orthophosphate + Succinyl-CoA (R00405, EC 6.2.1.5). Catalysed by succinyl-CoA synthetase alpha subunit: sucD (AMJ99_CH04168); succinyl-CoA synthetase beta subunit: sucC (AMJ99_CH04169).
8) Succinyl-CoA <=> 2-Oxoglutarate. Reaction R01197. No gene is listed for this step.
9) 2-Oxoglutarate <=> Isocitrate. Isocitrate + NADP+ <=> 2-Oxoglutarate + CO2 + NADPH + H+ (R00267, EC 1.1.1.42). Catalysed by isocitrate dehydrogenase: icd (AMJ99_CH02452).
10) Isocitrate <=> cis-Aconitate. Isocitrate <=> cis-Aconitate + H2O (R01900, EC 4.2.1.3). Catalysed by aconitate hydratase: acnA (AMJ99_CH04220).
11) cis-Aconitate <=> Citrate. Citrate <=> cis-Aconitate + H2O (R01325, EC 4.2.1.3). Catalysed by aconitate hydratase: acnA.
12) Citrate <=> (3S)-Citryl-CoA. Reaction R01322. No gene is listed for this step.
13) (3S)-Citryl-CoA <=> Oxaloacetate + Acetyl-CoA. Reaction R00354. No gene is listed for this step.

Reaction sequence 8 (genes listed for only part of it):
1) L-Aspartate <=> 4-Phospho-L-aspartate. ATP + L-Aspartate <=> ADP + 4-Phospho-L-aspartate (R00480, EC 2.7.2.4). Catalysed by aspartate kinase: lysC (AMJ99_CH04030).
2) 4-Phospho-L-aspartate <=> L-Aspartate 4-semialdehyde. L-Aspartate 4-semialdehyde + Orthophosphate + NADP+ <=> 4-Phospho-L-aspartate + NADPH + H+ (R02291, EC 1.2.1.11). Catalysed by aspartate-semialdehyde dehydrogenase: asd (AMJ99_CH04383).
3) L-Aspartate 4-semialdehyde <=> L-2,4-Diaminobutanoate. Reaction R06977 (AMJ99_PD00285), as in step 3 of reaction sequence 3.
4) L-2,4-Diaminobutanoate <=> N(gamma)-Acetyldiaminobutyrate. Reaction R06978. No gene is listed for this step.
5) N(gamma)-Acetyldiaminobutyrate <=> Ectoine. N(gamma)-Acetyldiaminobutyrate <=> H2O + Ectoine (R06979, EC 4.2.1.108). Catalysed by L-ectoine synthase: ectC-1 (AMJ99_CH00943), ectC-2 (AMJ99_PB00065).

Reaction sequence 9 (genes listed for only part of it):
1) Nitrate <=> Nitrite. Reaction R00798 (nasA), as in step 1 of reaction sequence 4.
2) Nitrite <=> Nitric oxide. Nitric oxide + H2O + Ferricytochrome c <=> Nitrite + Ferrocytochrome c + H+ (R00783, EC 1.7.2.1). Catalysed by nitrite reductase (NO-forming): nirK (AMJ99_PA00153). Alternatively: Nitric oxide + H2O + Oxidized azurin <=> Nitrite + Reduced azurin + H+ (R00785, EC 1.7.2.1). Catalysed by nitrite reductase (NO-forming): nirK.
3) Nitric oxide <=> Nitrous oxide. 2 Nitric oxide + 2 Ferrocytochrome c + 2 H+ <=> Nitrous oxide + 2 Ferricytochrome c + H2O (R00294, EC 1.7.2.5). Catalysed by nitric oxide reductase subunit C: norC (AMJ99_PA00143); nitric oxide reductase subunit B: norB (AMJ99_PA00144).
4) Nitrous oxide <=> Nitrogen. Reaction R02804. No gene is listed for this step.

Reaction sequence 10 (genes listed for only part of it):
1) D-Galacturonate <=> D-Tagaturonate (R01983, EC 5.3.1.12). Catalysed by glucuronate isomerase: uxaC (AMJ99_CH00092).
2) D-Tagaturonate <=> D-Altronate. Reaction R02555. No gene is listed for this step.
3) D-Altronate <=> 2-Dehydro-3-deoxy-D-gluconate. Reaction R01540. No gene is listed for this step.
4) 2-Dehydro-3-deoxy-D-gluconate <=> 2-Dehydro-3-deoxy-6-phospho-D-gluconate. ATP + 2-Dehydro-3-deoxy-D-gluconate <=> ADP + 2-Dehydro-3-deoxy-6-phospho-D-gluconate (R01541, EC 2.7.1.45). Catalysed by 2-dehydro-3-deoxygluconokinase: kdgK (AMJ99_CH03308).
5) 2-Dehydro-3-deoxy-6-phospho-D-gluconate <=> Pyruvate + D-Glyceraldehyde 3-phosphate. Reaction R05605 (eda), as in step 4 of reaction sequence 2.

Reaction sequence 11 (genes listed for only part of it):
1) Catechol <=> cis,cis-Muconate. Catechol + Oxygen <=> cis,cis-Muconate (R00817, EC 1.13.11.1). Catalysed by catechol 1,2-dioxygenase: AMJ99_CH02431.
2) cis,cis-Muconate <=> (S)-5-Oxo-2,5-dihydrofuran-2-acetate. Reaction R06989. No gene is listed for this step.
3) (S)-5-Oxo-2,5-dihydrofuran-2-acetate <=> 2-Oxo-2,3-dihydrofuran-5-acetate. Reaction R06990. No gene is listed for this step.
4) 2-Oxo-2,3-dihydrofuran-5-acetate <=> 3-Oxoadipate. 2-Oxo-2,3-dihydrofuran-5-acetate + H2O <=> 3-Oxoadipate (R02991, EC 3.1.1.24). Catalysed by 3-oxoadipate enol-lactonase: pcaD (AMJ99_PC00070).

Further reactions:
- Acetyl-CoA <=> Malonyl-CoA. ATP + Acetyl-CoA + HCO3- <=> ADP + Orthophosphate + Malonyl-CoA (R00742, EC 6.4.1.2). Catalysed by acetyl-CoA carboxylase, biotin carboxylase subunit: accC-1 (AMJ99_CH02003), accC-2 (AMJ99_PA00259); acetyl-CoA carboxylase carboxyl transferase subunit alpha: accA (AMJ99_CH04103); acetyl-CoA carboxylase carboxyl transferase subunit beta: accD (AMJ99_CH00023); acetyl-CoA carboxylase biotin carboxyl carrier protein: accB-1 (AMJ99_CH02004), accB-2 (AMJ99_PA00260).
- 3-Hydroxypropionyl-CoA <=> Propenoyl-CoA. 3-Hydroxypropionyl-CoA <=> Propenoyl-CoA + H2O (R03045, EC 4.2.1.17). Catalysed by enoyl-CoA hydratase: fadB (AMJ99_CH00369); 3-hydroxyacyl-CoA dehydrogenase / enoyl-CoA hydratase / 3-hydroxybutyryl-CoA epimerase: fadJ (AMJ99_CH00573).
- Propanoyl-CoA <=> (S)-Methylmalonyl-CoA. ATP + Propanoyl-CoA + HCO3- <=> ADP + Orthophosphate + (S)-Methylmalonyl-CoA (R01859, EC 6.4.1.3). Catalysed by propionyl-CoA carboxylase alpha subunit: pccA (AMJ99_CH02357); propionyl-CoA carboxylase beta subunit: pccB (AMJ99_CH02363).
- (S)-Methylmalonyl-CoA <=> (R)-Methylmalonyl-CoA. (R)-Methylmalonyl-CoA <=> (S)-Methylmalonyl-CoA (R02765, EC 5.1.99.1). Catalysed by methylmalonyl-CoA/ethylmalonyl-CoA epimerase: AMJ99_CH01728.
- (R)-Methylmalonyl-CoA <=> Succinyl-CoA (R00833, EC 5.4.99.2). Catalysed by methylmalonyl-CoA mutase: bhbA (AMJ99_PD00256).
- Crotonoyl-CoA <=> (S)-3-Hydroxybutanoyl-CoA. (S)-3-Hydroxybutanoyl-CoA <=> Crotonoyl-CoA + H2O (R03026, EC 4.2.1.17). Catalysed by enoyl-CoA hydratase: fadB; 3-hydroxyacyl-CoA dehydrogenase / enoyl-CoA hydratase / 3-hydroxybutyryl-CoA epimerase: fadJ.
- (S)-3-Hydroxybutanoyl-CoA <=> Acetoacetyl-CoA. (S)-3-Hydroxybutanoyl-CoA + NAD+ <=> Acetoacetyl-CoA + NADH + H+ (R01975, EC 1.1.1.35). Catalysed by 3-hydroxyacyl-CoA dehydrogenase / enoyl-CoA hydratase / 3-hydroxybutyryl-CoA epimerase: fadJ.
- Acetoacetyl-CoA <=> Acetyl-CoA. 2 Acetyl-CoA <=> CoA + Acetoacetyl-CoA (R00238, EC 2.3.1.9). Catalysed by acetyl-CoA C-acetyltransferase: fadA (AMJ99_CH00572), phbA (AMJ99_CH04296), AMJ99_PA00086, vraB (AMJ99_PD00017).
- Catechol <=> 2-Hydroxymuconate semialdehyde. Catechol + Oxygen <=> 2-Hydroxymuconate semialdehyde (R00816, EC 1.13.11.2). Catalysed by catechol 2,3-dioxygenase: AMJ99_CH01350.
- 4-Methylcatechol <=> 2-Hydroxy-5-methyl-cis,cis-muconic semialdehyde. 4-Methylcatechol + Oxygen <=> 2-Hydroxy-5-methyl-cis,cis-muconic semialdehyde (R05295, EC 1.13.11.2). Catalysed by catechol 2,3-dioxygenase: AMJ99_CH01350.
- Acetoacetyl-CoA <=> (R)-3-Hydroxybutanoyl-CoA. (R)-3-Hydroxybutanoyl-CoA + NADP+ <=> Acetoacetyl-CoA + NADPH + H+ (R01977, EC 1.1.1.36). Catalysed by acetoacetyl-CoA reductase: phbB (AMJ99_CH04297).
- (2S)-Ethylmalonyl-CoA <=> (2R)-Ethylmalonyl-CoA (R09979, EC 5.1.99.1). Catalysed by methylmalonyl-CoA/ethylmalonyl-CoA epimerase: AMJ99_CH01728.
- Oxaloacetate + Acetyl-CoA <=> Citrate. Citrate + CoA <=> Acetyl-CoA + H2O + Oxaloacetate (R00351, EC 2.3.3.1). Catalysed by citrate synthase: gltA (AMJ99_CH02066), AMJ99_CH02312, citA (AMJ99_CH02313).
- Isocitrate <=> Oxalosuccinate. Isocitrate + NADP+ <=> Oxalosuccinate + NADPH + H+ (R01899, EC 1.1.1.42). Catalysed by isocitrate dehydrogenase: icd.
- Oxalosuccinate <=> 2-Oxoglutarate. Oxalosuccinate <=> 2-Oxoglutarate + CO2 (R00268, EC 1.1.1.42). Catalysed by isocitrate dehydrogenase: icd.
- 2-Oxoglutarate <=> L-Glutamate. L-Glutamate + NADP+ + H2O <=> 2-Oxoglutarate + Ammonia + NADPH + H+ (R00248, EC 1.4.1.13). Catalysed by glutamate synthase (NADPH) large chain: gltB (AMJ99_CH03843); glutamate synthase (NADPH) small chain: gltD (AMJ99_CH03842).
- 5-Oxopentanoate <=> Glutarate. 5-Oxopentanoate + NAD+ + H2O <=> Glutarate + NADH + H+ (R02401, EC 1.2.1.20). Catalysed by succinate-semialdehyde dehydrogenase / glutarate-semialdehyde dehydrogenase: gabD-1 (AMJ99_CH00094), AMJ99_CH02276, AMJ99_PA00035, gabD-2 (AMJ99_PB00127), AMJ99_PD00439.
- Glutarate <=> Glutaryl-CoA. Glutarate + Succinyl-CoA <=> Glutaryl-CoA + Succinate (R13035, EC 2.8.3.-). Catalysed by glutaryl-CoA transferase: AMJ99_CH03045.
- Glutaryl-CoA <=> Crotonoyl-CoA. Glutaryl-CoA + Electron-transferring flavoprotein <=> Crotonoyl-CoA + Reduced electron-transferring flavoprotein + CO2 (R02488, EC 1.3.8.6). Catalysed by glutaryl-CoA dehydrogenase: gcdH (AMJ99_PC00284).
- D-Lysine <=> 6-Amino-2-oxohexanoate (R13034). Catalysed by D-lysine oxidase: AMJ99_CH00778.
- L-Pipecolate <=> (S)-2,3,4,5-Tetrahydropyridine-2-carboxylate. (S)-2,3,4,5-Tetrahydropyridine-2-carboxylate <=> L-Pipecolate (R08414). Catalysed by L-pipecolate oxidase: AMJ99_CH04332.
- L-2-Aminoadipate 6-semialdehyde <=> L-2-Aminoadipate (R13037). Catalysed by L-aminoadipate-semialdehyde dehydrogenase: AMJ99_CH04333.
- 2-Oxoadipate <=> (R)-2-Hydroxyglutarate. 2-Oxoadipate + Oxygen <=> (R)-2-Hydroxyglutarate + CO2 (R13011, EC 1.13.11.93). Catalysed by 2-oxoadipate dioxygenase/decarboxylase: AMJ99_CH04331.
- (R)-2-Hydroxyglutarate <=> 2-Oxoglutarate (R13036, EC 1.1.-.-). Catalysed by (R)-2-hydroxyglutarate dehydrogenase: AMJ99_PD00191.
- Glycine <=> L-Serine. 5,10-Methylenetetrahydrofolate + Glycine + H2O <=> Tetrahydrofolate + L-Serine (R00945, EC 2.1.2.1). Catalysed by glycine hydroxymethyltransferase: glyA (AMJ99_CH01629).
- Hydroxypyruvate <=> D-Glycerate. D-Glycerate + NAD+ <=> Hydroxypyruvate + NADH + H+ (R01388, EC 1.1.1.26, 1.1.1.81). Catalysed by glyoxylate reductase: gyaR-1 (AMJ99_CH00142); glyoxylate/hydroxypyruvate reductase: ghrA-1 (AMJ99_CH00185), ghrA-2 (AMJ99_PD00435).
- D-Glycerate <=> 2-Phospho-D-glycerate. D-Glycerate + ATP <=> 2-Phospho-D-glycerate + ADP (R08572, EC 2.7.1.165). Catalysed by glycerate 2-kinase: ttuD (AMJ99_CH01917).
- 2-Phospho-D-glycerate <=> Phosphoenolpyruvate. 2-Phospho-D-glycerate <=> Phosphoenolpyruvate + H2O (R00658, EC 4.2.1.11). Catalysed by enolase 1/2/3: eno (AMJ99_CH02072).
- trans-Cinnamate <=> cis-3-(3-Carboxyethenyl)-3,5-cyclohexadiene-1,2-diol. trans-Cinnamate + Oxygen + NADH + H+ <=> cis-3-(3-Carboxyethenyl)-3,5-cyclohexadiene-1,2-diol + NAD+ (R06783, EC 1.14.12.19). Catalysed by 3-phenylpropionate/trans-cinnamate dioxygenase ferredoxin reductase component: AMJ99_CH01466, AMJ99_CH02801, AMJ99_PC00454; 3-phenylpropionate/trans-cinnamate dioxygenase ferredoxin component: AMJ99_CH02799, AMJ99_PC00455.
- 4-Methylbenzyl alcohol <=> p-Tolualdehyde. 4-Methylbenzyl alcohol + NAD+ <=> p-Tolualdehyde + NADH + H+ (R05282, EC 1.1.1.90). Catalysed by aryl-alcohol dehydrogenase: AMJ99_PB00155, AMJ99_PB00161.
- 2-Methylbenzyl alcohol <=> 2-Methylbenzaldehyde. 2-Methylbenzyl alcohol + NAD+ <=> 2-Methylbenzaldehyde + NADH + H+ (R05348, EC 1.1.1.90). Catalysed by aryl-alcohol dehydrogenase: AMJ99_PB00155, AMJ99_PB00161.
- 3-Methylbenzyl alcohol <=> 3-Methylbenzaldehyde. 3-Methylbenzyl alcohol + NAD+ <=> 3-Methylbenzaldehyde + NADH + H+ (R05347, EC 1.1.1.90). Catalysed by aryl-alcohol dehydrogenase: AMJ99_PB00155, AMJ99_PB00161.
- 5-Carboxy-2-pentenoyl-CoA <=> (3S)-3-Hydroxyadipyl-CoA. 5-Carboxy-2-pentenoyl-CoA + H2O <=> (3S)-3-Hydroxyadipyl-CoA (R06942, EC 4.2.1.17). Catalysed by enoyl-CoA hydratase: fadB; 3-hydroxyacyl-CoA dehydrogenase / enoyl-CoA hydratase / 3-hydroxybutyryl-CoA epimerase: fadJ.
- (3S)-3-Hydroxyadipyl-CoA <=> 3-Oxoadipyl-CoA. (3S)-3-Hydroxyadipyl-CoA + NAD+ <=> 3-Oxoadipyl-CoA + NADH + H+ (R06941, EC 1.1.1.157, 1.1.1.35). Catalysed by 3-hydroxybutyryl-CoA dehydrogenase: hbdA (AMJ99_CH04068); 3-hydroxyacyl-CoA dehydrogenase / enoyl-CoA hydratase / 3-hydroxybutyryl-CoA epimerase: fadJ.
- 3-Oxoadipyl-CoA <=> Succinyl-CoA. Succinyl-CoA + Acetyl-CoA <=> CoA + 3-Oxoadipyl-CoA (R00829, EC 2.3.1.174). Catalysed by 3-oxoadipyl-CoA thiolase: pcaF (AMJ99_PC00211).
- CO2 <=> Formylmethanofuran. Formylmethanofuran + 2 Oxidized ferredoxin + H2O <=> Methanofuran + 2 Reduced ferredoxin + CO2 + 2 H+ (R03015, EC 1.2.7.12). Catalysed by 4Fe-4S ferredoxin: AMJ99_CH02814.
- Acetate <=> Acetyl phosphate. ATP + Acetate <=> ADP + Acetyl phosphate (R00315, EC 2.7.2.1). Catalysed by acetate kinase: ackA (AMJ99_CH03708).
- Acetate <=> Acetyl-CoA. ATP + Acetate + CoA <=> AMP + Diphosphate + Acetyl-CoA (R00235, EC 6.2.1.1). Catalysed by acetyl-CoA synthetase: AMJ99_CH04046, acsA (AMJ99_CH04396).
- Formate + Tetrahydrofolate <=> 10-Formyltetrahydrofolate. Tetrahydrofolate + Formate + ATP <=> ADP + Orthophosphate + 10-Formyltetrahydrofolate (R00943, EC 6.3.4.3). Catalysed by formate--tetrahydrofolate ligase: fhs (AMJ99_CH03283).
- 10-Formyltetrahydrofolate <=> 5,10-Methenyltetrahydrofolate. 5,10-Methenyltetrahydrofolate + H2O <=> 10-Formyltetrahydrofolate + H+ (R01655, EC 3.5.4.9). Catalysed by methylenetetrahydrofolate dehydrogenase (NADP+) / methenyltetrahydrofolate cyclohydrolase: folD (AMJ99_CH00733).
- 5,10-Methenyltetrahydrofolate <=> 5,10-Methylenetetrahydrofolate. 5,10-Methylenetetrahydrofolate + NADP+ <=> 5,10-Methenyltetrahydrofolate + NADPH (R01220, EC 1.5.1.5). Catalysed by methylenetetrahydrofolate dehydrogenase (NADP+) / methenyltetrahydrofolate cyclohydrolase: folD.
- 5,10-Methylenetetrahydrofolate <=> 5-Methyltetrahydrofolate. 5-Methyltetrahydrofolate + NAD+ <=> 5,10-Methylenetetrahydrofolate + NADH + H+ (R07168, EC 1.5.1.54). Catalysed by methylenetetrahydrofolate reductase (NADH): metF (AMJ99_CH03038).
- 5-Aminopentanal <=> 5-Aminopentanoate. 5-Aminopentanal + NAD+ + H2O <=> 5-Aminopentanoate + NADH + H+ (R12215, EC 1.2.1.19). Catalysed by aminobutyraldehyde dehydrogenase: prr (AMJ99_CH03948).
- Maleic acid <=> Fumarate (R01087, EC 5.2.1.1). Catalysed by maleate isomerase: eutA (AMJ99_PD00277).
- (2R)-3-Sulfolactate <=> 3-Sulfopyruvate. (2R)-3-Sulfolactate + NAD+ <=> 3-Sulfopyruvate + NADH + H+ (R07136, EC 1.1.1.37). Catalysed by malate dehydrogenase: mdh.
- D-Galactonate <=> 2-Dehydro-3-deoxy-D-galactonate. D-Galactonate <=> 2-Dehydro-3-deoxy-D-galactonate + H2O (R03033, EC 4.2.1.6). Catalysed by galactonate dehydratase: dgoD-1 (AMJ99_CH03984), AMJ99_PC00112, AMJ99_PC00118, dgoD-2 (AMJ99_PD00316).
- 5-Carboxymethyl-2-hydroxymuconate <=> 5-Carboxy-2-oxohept-3-enedioate (R04379, EC 5.3.3.10). Catalysed by 5-carboxymethyl-2-hydroxymuconate isomerase: AMJ99_CH02423.
- 3-Oxopropanoate <=> Acetyl-CoA. 3-Oxopropanoate + CoA + NAD+ <=> Acetyl-CoA + CO2 + NADH + H+ (R00705, EC 1.2.1.18, 1.2.1.27). Catalysed by malonate-semialdehyde dehydrogenase (acetylating) / methylmalonate-semialdehyde dehydrogenase: iolA (AMJ99_CH00770).
- 3-Oxopropanoate <=> Acetyl-CoA. 3-Oxopropanoate + CoA + NADP+ <=> Acetyl-CoA + CO2 + NADPH + H+ (R00706, EC 1.2.1.18). Catalysed by malonate-semialdehyde dehydrogenase (acetylating) / methylmalonate-semialdehyde dehydrogenase: iolA.
- Oxaloacetate <=> Phosphoenolpyruvate. ATP + Oxaloacetate <=> ADP + Phosphoenolpyruvate + CO2 (R00341, EC 4.1.1.49). Catalysed by phosphoenolpyruvate carboxykinase (ATP): pckA (AMJ99_CH00037).
- Sulfate <=> Adenylyl sulfate. ATP + Sulfate <=> Diphosphate + Adenylyl sulfate (R00529, EC 2.7.7.4). Catalysed by sulfate adenylyltransferase subunit 1: cysN (AMJ99_CH01246); sulfate adenylyltransferase subunit 2: cysD (AMJ99_CH01247).
- 3'-Phosphoadenylyl sulfate <=> Sulfite. Thioredoxin + 3'-Phosphoadenylyl sulfate <=> Thioredoxin disulfide + Sulfite + Adenosine 3',5'-bisphosphate (R02021, EC 1.8.4.8). Catalysed by phosphoadenosine phosphosulfate reductase: cysH (AMJ99_CH01248).
- Sulfite <=> Hydrogen sulfide. Hydrogen sulfide + 3 NADP+ + 3 H2O <=> Sulfite + 3 NADPH + 3 H+ (R00858, EC 1.8.1.2). Catalysed by sulfite reductase (NADPH) hemoprotein beta-component: AMJ99_CH02124.
- 3-(Methylthio)propanoyl-CoA <=> 3-(Methylthio)acryloyl-CoA. 3-(Methylthio)propanoyl-CoA + Acceptor <=> 3-(Methylthio)acryloyl-CoA + Reduced acceptor (R11130, EC 1.3.99.41). Catalysed by 3-(methylsulfanyl)propanoyl-CoA dehydrogenase: AMJ99_CH00571, AMJ99_CH00923.
- Benzyl alcohol <=> Benzaldehyde. Benzyl alcohol + NAD+ <=> Benzaldehyde + NADH + H+ (R01763, EC 1.1.1.90). Catalysed by aryl-alcohol dehydrogenase: AMJ99_PB00155, AMJ99_PB00161.
- (Z)-But-2-ene-1,2,3-tricarboxylate <=> (2S,3R)-3-Hydroxybutane-1,2,3-tricarboxylate. (2S,3R)-3-Hydroxybutane-1,2,3-tricarboxylate <=> (Z)-But-2-ene-1,2,3-tricarboxylate + H2O (R04425, EC 4.2.1.99). Catalysed by aconitate hydratase A / 2-methylisocitrate dehydratase: acnA.
- Acetaldehyde <=> Acetate. Acetaldehyde + NAD+ + H2O <=> Acetate + NADH + H+ (R00710, EC 1.2.1.3). Catalysed by aldehyde dehydrogenase (NAD+): AMJ99_PD00437, AMJ99_PD00461.
- Acetaldehyde <=> Acetate. Acetaldehyde + NADP+ + H2O <=> Acetate + NADPH + H+ (R00711, EC 1.2.1.-). Catalysed by aldehyde dehydrogenase: AMJ99_CH04010.
- Acetylene <=> Ethylene. Acetylene + Reduced ferredoxin + 2 H+ + ATP + H2O <=> Ethylene + Oxidized ferredoxin + ADP + Orthophosphate (R05496, EC 1.18.6.1). Catalysed by nitrogenase molybdenum-iron protein alpha chain: nifD-1 (AMJ99_PB00256), nifD-2 (AMJ99_PB00350); nitrogenase iron protein NifH: nifH-1 (AMJ99_PB00257), nifH-2 (AMJ99_PB00306), nifH-3 (AMJ99_PB00351); nitrogenase molybdenum-iron protein beta chain: nifK-1 (AMJ99_PB00255), nifK-2 (AMJ99_PB00349).
- Glycolate <=> Glyoxylate. Glycolate + NADP+ <=> Glyoxylate + NADPH + H+ (R00465, EC 1.1.1.79). Catalysed by glyoxylate/hydroxypyruvate reductase: ghrA-1, ghrA-2.
- Glycolate <=> Glyoxylate. Glycolate + Oxygen <=> Glyoxylate + Hydrogen peroxide (R00475, EC 1.1.3.15). Catalysed by glycolate dehydrogenase FAD-linked subunit: glcD (AMJ99_CH00827); glycolate dehydrogenase FAD-binding subunit: glcE (AMJ99_CH00828); glycolate dehydrogenase iron-sulfur subunit: glcF (AMJ99_CH00829).
- Glycolate <=> Glyoxylate. Glycolate + Acceptor <=> Glyoxylate + Reduced acceptor (R00476, EC 1.1.99.14). Catalysed by glycolate dehydrogenase FAD-linked subunit: glcD; glycolate dehydrogenase FAD-binding subunit: glcE; glycolate dehydrogenase iron-sulfur subunit: glcF.
- Glycolate <=> Glyoxylate. Glycolate + NAD+ <=> Glyoxylate + NADH + H+ (R00717, EC 1.1.1.26). Catalysed by glyoxylate reductase: gyaR-1.
- Fumarate + Acetoacetate <=> 4-Fumarylacetoacetate. Acetoacetate + Fumarate <=> 4-Fumarylacetoacetate + H2O (R01364, EC 3.7.1.2). Catalysed by fumarylacetoacetate (FAA) hydrolase: AMJ99_CH01869.
- (S)-Malate <=> Glyoxylate. (S)-Malate + CoA <=> Acetyl-CoA + H2O + Glyoxylate (R00472, EC 2.3.3.9). Catalysed by malate synthase: glcB (AMJ99_CH00053).
- Pyruvate <=> Phosphoenolpyruvate. ATP + Pyruvate <=> ADP + Phosphoenolpyruvate (R00200, EC 2.7.1.40). Catalysed by pyruvate kinase: AMJ99_CH03819.
- Pyruvate <=> Acetyl-CoA. Pyruvate + CoA + NAD+ <=> Acetyl-CoA + CO2 + NADH + H+ (R00209, EC 1.2.1.104). Catalysed by pyruvate dehydrogenase E1 component subunit alpha: pdhA (AMJ99_CH02074); pyruvate dehydrogenase E1 component subunit beta: pdhB (AMJ99_CH02075); dihydrolipoyl dehydrogenase: lpdA (AMJ99_CH02079), AMJ99_CH04160, lpdV (AMJ99_PA00091); pyruvate dehydrogenase E2 component (dihydrolipoyllysine-residue acetyltransferase): pdhC (AMJ99_CH02076).
- Pyruvate + Succinate semialdehyde <=> 2,4-Dihydroxyhept-2-enedioate. Succinate semialdehyde + Pyruvate <=> 2,4-Dihydroxyhept-2-enedioate (R01647, EC 4.1.2.52). Catalysed by 4-hydroxy-2-oxoheptanedioate aldolase: hpcH (AMJ99_CH02433), AMJ99_PC00343.
- Succinate semialdehyde <=> Succinate. Succinate semialdehyde + NAD+ + H2O <=> Succinate + NADH + H+ (R00713, EC 1.2.1.16). Catalysed by succinate-semialdehyde dehydrogenase / glutarate-semialdehyde dehydrogenase: gabD-1, AMJ99_CH02276, AMJ99_PA00035, gabD-2, AMJ99_PD00439.
- Succinate semialdehyde <=> Succinate. Succinate semialdehyde + NADP+ + H2O <=> Succinate + NADPH + H+ (R00714, EC 1.2.1.16, 1.2.1.79). Catalysed by succinate-semialdehyde dehydrogenase / glutarate-semialdehyde dehydrogenase: gabD-1, AMJ99_CH02276, AMJ99_PA00035, gabD-2, AMJ99_PD00439.
- (S)-3-Hydroxybutanoyl-CoA <=> Acetoacetyl-CoA. (S)-3-Hydroxybutanoyl-CoA + NADP+ <=> Acetoacetyl-CoA + NADPH + H+ (R01976, EC 1.1.1.157). Catalysed by 3-hydroxybutyryl-CoA dehydrogenase: hbdA.
- 4-Methylcatechol <=> 3-Methyl-cis,cis-hexadienedioate. 4-Methylcatechol + Oxygen <=> 3-Methyl-cis,cis-hexadienedioate (R05299, EC 1.13.11.1). Catalysed by catechol 1,2-dioxygenase: AMJ99_CH02431.
- L-Glutamate <=> L-Glutamine. 2 L-Glutamate + NADP+ <=> L-Glutamine + 2-Oxoglutarate + NADPH + H+ (R00114, EC 1.4.1.13). Catalysed by glutamate synthase (NADPH) large chain: gltB; glutamate synthase (NADPH) small chain: gltD.
- L-Glutamate <=> 2-Oxoglutarate. L-Glutamate + NAD+ + H2O <=> 2-Oxoglutarate + Ammonia + NADH + H+ (R00243, EC 1.4.1.2). Catalysed by glutamate dehydrogenase: gdhB (AMJ99_CH04389).
- 2-Oxoglutarate <=> Succinyl-CoA. 2-Oxoglutarate + CoA + NAD+ <=> Succinyl-CoA + CO2 + NADH + H+ (R08549, EC 1.2.1.105). Catalysed by 2-oxoglutarate dehydrogenase E1 component: sucA (AMJ99_CH04167); dihydrolipoyl dehydrogenase: lpdA, AMJ99_CH04160, lpdV; 2-oxoglutarate dehydrogenase E2 component (dihydrolipoamide succinyltransferase): sucB (AMJ99_CH04165).
- 4-Aminobutanoate <=> Succinate semialdehyde. 4-Aminobutanoate + 2-Oxoglutarate <=> Succinate semialdehyde + L-Glutamate (R01648, EC 2.6.1.19). Catalysed by 4-aminobutyrate aminotransferase: gabT (AMJ99_CH00095).
- 4-Aminobutanoate <=> Succinate semialdehyde. 4-Aminobutanoate + Pyruvate <=> Succinate semialdehyde + L-Alanine (R10178, EC 2.6.1.96). Catalysed by 4-aminobutyrate---pyruvate transaminase: AMJ99_CH02274.
- L-Glutamate <=> L-Glutamyl-tRNA(Glu). tRNA(Glu) + L-Glutamate + ATP <=> L-Glutamyl-tRNA(Glu) + Diphosphate + AMP (R05578, EC 6.1.1.17). Catalysed by glutamyl-tRNA synthetase: gltX (AMJ99_CH03940).
- (S)-4-Amino-5-oxopentanoate <=> 5-Aminolevulinate. 5-Aminolevulinate <=> (S)-4-Amino-5-oxopentanoate (R02272, EC 5.4.3.8). Catalysed by glutamate-1-semialdehyde 2,1-aminomutase: hemL (AMJ99_PD00636).
- 5-Aminolevulinate <=> Porphobilinogen. 2 5-Aminolevulinate <=> Porphobilinogen + 2 H2O (R00036, EC 4.2.1.24). Catalysed by porphobilinogen synthase: hemB (AMJ99_CH01625).
- Porphobilinogen <=> Hydroxymethylbilane. 4 Porphobilinogen + H2O <=> Hydroxymethylbilane + 4 Ammonia (R00084, EC 2.5.1.61). Catalysed by hydroxymethylbilane synthase: hemC (AMJ99_CH04183).
- Hydroxymethylbilane <=> Uroporphyrinogen III. Hydroxymethylbilane <=> Uroporphyrinogen III + H2O (R03165, EC 4.2.1.75). Catalysed by uroporphyrinogen-III synthase: hemD (AMJ99_CH04184).
- Uroporphyrinogen III <=> Precorrin 2. 2 S-Adenosyl-L-methionine + Uroporphyrinogen III <=> 2 S-Adenosyl-L-homocysteine + Precorrin 2 (R03194, EC 2.1.1.107). Catalysed by uroporphyrin-III C-methyltransferase / precorrin-2 dehydrogenase / sirohydrochlorin ferrochelatase: cysG (AMJ99_CH02122); uroporphyrin-III C-methyltransferase: cobA (AMJ99_CH02623).
- Precorrin 2 <=> Sirohydrochlorin. Precorrin 2 + NAD+ <=> Sirohydrochlorin + NADH + H+ (R03947, EC 1.3.1.76). Catalysed by uroporphyrin-III C-methyltransferase / precorrin-2 dehydrogenase / sirohydrochlorin ferrochelatase: cysG.
- Isocitrate <=> Glyoxylate. Isocitrate <=> Succinate + Glyoxylate (R00479, EC 4.1.3.1). Catalysed by isocitrate/methylisocitrate lyase: aceA (AMJ99_CH00753).

This pathway is Microbial metabolism in diverse environments - Rhizobium esperanzae.
KEGG pathway rez01120
Class: Pathway map
